Tryptophan metabolism in Escherichia coli O45 H2 str 03 EN 705
Subsystem of AGORA2 Escherichia coli O45 H2 str 03 EN 705, a genome-scale metabolic model of Escherichia coli O45 H2 str 03 EN 705, version 2.01. It holds 11 reactions and 12 genes.

- 2 Acetyl-CoA <=> Acetoacetyl-CoA + CoA in the cytosol. Acetyl Coenzyme A C-Acetyltransferase (EC 2.3.1.9), encoded by (KEU_RS0106340 or KEU_RS0103695) or (KEU_RS0103695 or KEU_RS0112860 or KEU_RS0106340). Rhea 21039; KEGG R00238; MetaNetX MNXR95194.
- chorismate + L-glutamine => anthranilate + L-glutamate + H+ + Pyruvate in the cytosol. anthranilate synthase (EC 4.1.3.27), encoded by 1078033.4.4963_2_5.peg or 1078033.4.4964_1.peg. MetaNetX MNXR32743.
- anthranilate + 5-Phospho-alpha-D-ribose 1-diphosphate => Diphosphate + N-(5-Phospho-D-ribosyl)anthranilate in the cytosol. anthranilate phosphoribosyltransferase (EC 2.4.2.18), encoded by 1078033.4.4963_2_5.peg. MetaNetX MNXR68365.
- N-(5-Phospho-D-ribosyl)anthranilate <=> 1-(2-Carboxyphenylamino)-1-deoxy-D-ribulose 5-phosphate in the cytosol. phosphoribosylanthranilate isomerase (EC 5.3.1.24), encoded by 1078033.4.4962_9_6.peg. MetaNetX MNXR4422.
- 1-(2-Carboxyphenylamino)-1-deoxy-D-ribulose 5-phosphate + H+ => C-(3-Indolyl)-glycerol 3-phosphate + CO2 + H2O in the cytosol. indole-3-glycerol-phosphate synthase (EC 4.1.1.48), encoded by 1078033.4.4962_9_6.peg. MetaNetX MNXR3091.
- C-(3-Indolyl)-glycerol 3-phosphate + L-serine => Glyceraldehyde 3-phosphate + H2O + L-tryptophan in the cytosol. tryptophan synthase (indoleglycerol phosphate) (EC 4.2.1.20), encoded by 1078033.4.4960_10.peg or 1078033.4.4961_11.peg. MetaNetX MNXR7565.
- C-(3-Indolyl)-glycerol 3-phosphate <=> Glyceraldehyde 3-phosphate + Indole in the cytosol. (1S,2R)-1-C-(indol-3-yl)glycerol 3-phosphate (EC 4.2.1.20), encoded by KEU_RS0125930 and KEU_RS0125925. MetaNetX MNXR9546.
- Indole + L-serine => H2O + L-tryptophan in the cytosol. tryptophan synthase (indole) (EC 4.2.1.122, 4.2.1.20), encoded by KEU_RS0125925 and KEU_RS0125930.
- O2 + L-tryptophan => CO2 + H2O + Indole-3-acetamide in the cytosol. Tryptophan 2-monooxygenase (EC 1.13.12.3), no gene assigned. MetaNetX MNXR7538.
- H2O + L-tryptophan => Indole + Ammonium + Pyruvate in the cytosol. Tryptophanase (L-tryptophan) irreversible, no gene assigned.
- chorismate + Ammonium => anthranilate + H2O + H+ + Pyruvate in the cytosol. anthranilate synthase 2 (EC 4.1.3.27), encoded by KEU_RS0125940 and KEU_RS0125945. MetaNetX MNXR81688.

Genes: KEU_RS0106340, KEU_RS0103695, KEU_RS0112860, 1078033.4.4963_2_5.peg, 1078033.4.4964_1.peg, KEU_RS0125940, KEU_RS0125945, 1078033.4.4962_9_6.peg, 1078033.4.4960_10.peg, 1078033.4.4961_11.peg, KEU_RS0125925, KEU_RS0125930